One subsystem of The Consensus Genome-Scale Metabolic Model of Yeast (hongzhonglu/digital_cell_course), a genome-scale metabolic model of Saccharomyces cerevisiae S288C: 12 reactions and 21 genes.

1. hydrogen peroxide reductase (thioredoxin), EC 1.11.1.15
   H+ + hydrogen peroxide + TRX1 → 2 H2O + TRX1 disulphide  (peroxisome)
   Genes: (TRX2 [YGR209C] and AHP1 [YLR109W]) or (TRX1 [YLR043C] and AHP1 [YLR109W])
   Evidence: PMID 14640681
   MetaNetX MNXR104815
   Note: MetaNetX ID curated (PR #220) | model.S(608,437) curated (PR #222)

2. thioredoxin, EC 1.11.1.15
   H+ + hydrogen peroxide + TRX1 → 2 H2O + TRX1 disulphide  (nucleus)
   Genes: (TRX2 [YGR209C] and DOT5 [YIL010W]) or (DOT5 [YIL010W] and TRX1 [YLR043C])
   Evidence: PMID 12730197
   MetaNetX MNXR104815
   Note: MetaNetX ID curated (PR #220) | model.S(607,795) curated (PR #222)

3. Glutathione S-transferase 1 (EC 2.5.1.18) (GST-I)
   RX + glutathione ⇌ HX + R-S-glutathione  (endoplasmic reticulum)
   Genes: GTT1 [YIR038C]
   KEGG R03522; MetaNetX MNXR125877
   Note: added after new annotation (PR #142) | MetaNetX ID curated (PR #220)

4. L-cysteinylglycine dipeptidase, EC 3.4.13.-
   H2O + L-cysteinylglycine ⇌ L-cysteine + L-glycine  (cytoplasm)
   Genes: DUG1 [YFR044C]
   KEGG R00899; MetaNetX MNXR95828
   Note: added after new annotation (PR #142)

5. gamma-glutamylcysteine synthetase, EC 6.3.2.2
   ATP + L-cysteine + L-glutamate → ADP + H+ + L-gamma-glutamyl-L-cysteine + phosphate  (cytoplasm)
   Genes: GSH1 [YJL101C]
   KEGG R00894; MetaNetX MNXR100074

6. glutathione synthetase, EC 6.3.2.3
   ATP + L-gamma-glutamyl-L-cysteine + L-glycine → ADP + glutathione + H+ + phosphate  (cytoplasm)
   Genes: GSH2 [YOL049W]
   KEGG R00497; MetaNetX MNXR100450

7. glutathione peridoxase, EC 1.11.1.15, 1.11.1.9
   2 glutathione + hydrogen peroxide → glutathione disulfide + 2 H2O  (cytoplasm)
   Genes: URE2 [YNL229C] or GPX2 [YBR244W] or GRX1 [YCL035C] or GRX2 [YDR513W] or HYR1 [YIR037W] or GPX1 [YKL026C]
   KEGG R00274; MetaNetX MNXR100446
   Note: rxnDirection curated (PR #227)

8. glutathione oxidoreductase, EC 1.8.1.7
   glutathione disulfide + H+ + NADPH → 2 glutathione + NADP(+)  (cytoplasm)
   Genes: (GRX1 [YCL035C] and GLR1 [YPL091W]) or (GRX3 [YDR098C] and GLR1 [YPL091W]) or (GRX2 [YDR513W] and GLR1 [YPL091W]) or (GRX4 [YER174C] and GLR1 [YPL091W])
   KEGG R00115; MetaNetX MNXR100098

9. Cys-Gly metallodipeptidase DUG1 (EC 3.4.13.-) (Deficient in utilization of glutathione protein 1) (GSH degradosomal complex subunit DUG1)
   H2O + R-S-Cysteinylglycine ⇌ L-glycine + S-Substituted L-cysteine  (cytoplasm)
   Genes: DUG1 [YFR044C]
   KEGG R04951; MetaNetX MNXR109244
   Note: added after new annotation (PR #142)

10. S-adenosylmethioninamine:cadaverine 3-aminopropyltransferase, EC 2.5.1.16
   S-adenosylmethioninamine + cadaverine → 5'-S-methyl-5'-thioadenosine + H+ + aminopropylcadaverine  (cytoplasm)
   Genes: SPE3 [YPR069C] or SPE4 [YLR146C]
   KEGG R08359
   Note: New rxns from databases curation (PR #304)

11. hydrogen peroxide reductase (thioredoxin), EC 1.11.1.15
   H+ + hydrogen peroxide + TRX1 → 2 H2O + TRX1 disulphide  (cytoplasm)
   Genes: (TSA2 [YDR453C] and TRX2 [YGR209C]) or (TSA2 [YDR453C] and TRX1 [YLR043C])
   Evidence: PMID 15210711
   MetaNetX MNXR104815
   Note: MetaNetX ID curated (PR #220) | model.S(601,435) curated (PR #222)

12. thioredoxin reductase (NADPH), EC 1.8.1.9
   NADPH + TRX1 disulphide → NADP(+) + TRX1  (cytoplasm)
   Genes: (TRR1 [YDR353W] and TRX2 [YGR209C]) or (TRR1 [YDR353W] and TRX1 [YLR043C]) or TRR1 [YDR353W]
   KEGG R02016; MetaNetX MNXR104766
   Note: alternative MetaNetX ID MNXR137353 (PR #220) | model.S(601,796) curated (PR #222)

Subsystem: Glutathione metabolism